bin35.mdl (vicru93/Community-scale-metabolic-modelling-in-AD): superpathway of chorismate metabolism
Organism: an organism or community that the file does not name
4 reactions and 1 gene.
The model file names no subsystems; reactions are grouped by the subsystem or pathway that their identifiers have in BiGG, VMH, KEGG or MetaCyc, so a group may be only a fragment of its pathway.

1. GTP 7,8-8,9-dihydrolase (rxn00299_c0), EC 3.5.4.16
   H2O + GTP => Formate + H+ + 7,8-Dihydroneopterin 3'-triphosphate  (cytosol)
   Genes: bin35.fa_assembly.RAST.CDS.1012
   Rhea 17476; KEGG R00424; MetaNetX MNXR100453

2. 1,4-dihydroxy-2-naphthoate octaprenyltransferase (rxn08333_c0), EC 2.5.1.74
   1-4-Dihydroxy-2-naphthoate + Farnesylfarnesylgeraniol => 2-Demethylmenaquinol 8 + CO2 + PPi  (cytosol)
   Rhea 30100; MetaNetX MNXR97408

3. 5-demethylubiquinone-8 methyltransferase (rxn08353_c0), EC 2.1.1.64
   2-Octaprenyl-3-methyl-5-hydroxy-6-methoxy-1,4-benzoquinol + S-Adenosyl-L-methionine => S-Adenosyl-homocysteine + H+ + Ubiquinol-8  (cytosol)
   MetaNetX MNXR97527

4. 2-Octaprenyl-6-methoxy-benzoquinol methylase (rxn09039_c0), EC 2.1.1.201
   S-Adenosyl-L-methionine + 2-Octaprenyl-6-methoxy-1,4-benzoquinol => S-Adenosyl-homocysteine + H+ + 2-Octaprenyl3-methyl-6-methoxy- 1,4-benzoquinol  (cytosol)
   MetaNetX MNXR115030